Pathway: Sulfur relay system - Streptococcus dysgalactiae subsp. equisimilis ATCC 12394
KEGG pathway sdg04122
Organism: Streptococcus dysgalactiae subsp. equisimilis ATCC 12394 (Prokaryotes > Bacteria > Bacilli > Streptococcus)
The steps and any description are KEGG's general ones. This genome's genes are matched to them by orthology.
Class: Genetic Information Processing > Folding, sorting and degradation

## Interactions and regulation (reference wiring, genes placed by orthology)
* Key: -> activation, -| inhibition, => induced expression, =| repressed expression, --- binding, -+- dissociation, ..> indirect effect, -/- lost interaction, ... state change.
* SDE12394_04210 [iscS]/SDE12394_04980 [iscS] -> SDE12394_03540 [moeB]
* SDE12394_04210 [iscS]/SDE12394_04980 [iscS] -> SDE12394_04215 [thiI]

## Genes
* SDE12394_04210: cysteine desulfurase / selenocysteine lyase [K04487; EC 2.8.1.7]
* SDE12394_04980: Cysteine desulfurase [K04487; EC 2.8.1.7]
* mnmA (SDE12394_10900): tRNA-specific 2-thiouridylase MnmA [K00566; EC 2.8.1.13]
* SDE12394_03540: UBA/THIF-type NAD/FAD binding protein [K21029; EC 2.7.7.80]
* SDE12394_04215: thiamine biosynthesis protein ThiI [K03151; EC 2.8.1.4]
